Pathway: One carbon pool by folate - Corynebacterium diphtheriae NCTC11397
KEGG pathway cdip00670
Organism: Corynebacterium diphtheriae NCTC11397 (Prokaryotes > Bacteria > Actinomycetota > Corynebacterium)
Projected from a reference pathway through KEGG orthologs, so not all of it need apply to this organism.
Class: Metabolism > Metabolism of cofactors and vitamins

C1-unit interconversion, prokaryotes (module M00140, complete in this genome)
Step 1: Tetrahydrofolate <=> 5,10-Methylenetetrahydrofolate. 5,10-Methylenetetrahydrofolate + Glycine + H2O <=> Tetrahydrofolate + L-Serine (R00945, EC 2.1.2.1). Catalysed by glycine hydroxymethyltransferase: glyA (ERS451417_00836).
Step 2: 5,10-Methylenetetrahydrofolate <=> 5,10-Methenyltetrahydrofolate. 5,10-Methylenetetrahydrofolate + NADP+ <=> 5,10-Methenyltetrahydrofolate + NADPH (R01220, EC 1.5.1.5). Catalysed by methylenetetrahydrofolate dehydrogenase (NADP+) / methenyltetrahydrofolate cyclohydrolase: folD (ERS451417_00551).
Step 3: 5,10-Methenyltetrahydrofolate <=> 10-Formyltetrahydrofolate. 5,10-Methenyltetrahydrofolate + H2O <=> 10-Formyltetrahydrofolate + H+ (R01655, EC 3.5.4.9). Catalysed by methylenetetrahydrofolate dehydrogenase (NADP+) / methenyltetrahydrofolate cyclohydrolase: folD.
Step 4: 10-Formyltetrahydrofolate <=> Tetrahydrofolate. Tetrahydrofolate + Formate + ATP <=> ADP + Orthophosphate + 10-Formyltetrahydrofolate (R00943, EC 6.3.4.3). Catalysed by formate--tetrahydrofolate ligase: fhs (ERS451417_01253).

Betaine biosynthesis, choline => betaine (module M00555, complete in this genome)
Step 1: Choline => Betaine aldehyde. Choline + Acceptor <=> Betaine aldehyde + Reduced acceptor (R01025, EC 1.1.99.1). Catalysed by choline dehydrogenase: betA (ERS451417_02237).
Step 2: Betaine aldehyde => Betaine. Betaine aldehyde + NAD+ + H2O <=> Betaine + NADH + 2 H+ (R02565, EC 1.2.1.8). Catalysed by betaine-aldehyde dehydrogenase: gbsA (ERS451417_02235). Alternatively: Betaine aldehyde + NADP+ + H2O <=> Betaine + NADPH + 2 H+ (R02566, EC 1.2.1.8). Catalysed by betaine-aldehyde dehydrogenase: gbsA.

Methionine degradation (module M00035, partly present)
Step 1: L-Methionine => S-Adenosyl-L-methionine. Orthophosphate + Diphosphate + S-Adenosyl-L-methionine <=> ATP + L-Methionine + H2O (R00177, EC 2.5.1.6). Catalysed by S-adenosylmethionine synthetase: metK (ERS451417_01325).
Step 2: S-Adenosyl-L-methionine => S-Adenosyl-L-homocysteine. Reaction R04858. No gene is listed for this step.
Step 3: S-Adenosyl-L-homocysteine => L-Homocysteine. S-Adenosyl-L-homocysteine + H2O <=> Adenosine + L-Homocysteine (R00192, EC 3.13.2.1). Catalysed by adenosylhomocysteinase: ahcY (ERS451417_00627).
Step 4: L-Serine + L-Homocysteine => L-Cystathionine. Reaction R01290. No gene is listed for this step.

Further reactions
5-Methyltetrahydrofolate <=> Tetrahydrofolate. 5-Methyltetrahydrofolate + L-Homocysteine <=> Tetrahydrofolate + L-Methionine (R00946, EC 2.1.1.13). Catalysed by 5-methyltetrahydrofolate--homocysteine methyltransferase: metH (ERS451417_01259).
5,10-Methylenetetrahydrofolate <=> Dihydrofolate. dUMP + 5,10-Methylenetetrahydrofolate <=> Dihydrofolate + dTMP (R02101, EC 2.1.1.45). Catalysed by thymidylate synthase: thyA (ERS451417_00732).
Dihydrofolate <=> Tetrahydrofolate. Tetrahydrofolate + NAD+ <=> Dihydrofolate + NADH + H+ (R00936, EC 1.5.1.3). Catalysed by dihydrofolate reductase: folA (ERS451417_00731).
Dihydrofolate <=> Tetrahydrofolate. Tetrahydrofolate + NADP+ <=> Dihydrofolate + NADPH + H+ (R00939, EC 1.5.1.3). Catalysed by dihydrofolate reductase: folA.
5,10-Methylenetetrahydrofolate <=> Tetrahydrofolate. 5,10-Methylenetetrahydrofolate + dUMP + NADPH + H+ <=> Tetrahydrofolate + dTMP + NADP+ (R06613, EC 2.1.1.148). Catalysed by thymidylate synthase (FAD): thyX1 (ERS451417_01102), thyX (ERS451417_01490).
5,10-Methylenetetrahydrofolate => 5-Methyltetrahydrofolate. 5-Methyltetrahydrofolate + NAD+ <=> 5,10-Methylenetetrahydrofolate + NADH + H+ (R07168, EC 1.5.1.54). Catalysed by methylenetetrahydrofolate reductase (NADH): metF (ERS451417_01635).
Folinic acid => 5,10-Methenyltetrahydrofolate. ATP + Folinic acid + H+ <=> ADP + Orthophosphate + 5,10-Methenyltetrahydrofolate (R02301, EC 6.3.3.2). Catalysed by 5-formyltetrahydrofolate cyclo-ligase: yqgN (ERS451417_00766).
5,10-Methenyltetrahydrofolate => Tetrahydrofolate. 5'-Phosphoribosylglycinamide + 5,10-Methenyltetrahydrofolate + H2O <=> 5'-Phosphoribosyl-N-formylglycinamide + Tetrahydrofolate (R04326, EC 2.1.2.2). Catalysed by phosphoribosylglycinamide formyltransferase 1: purN (ERS451417_00745).
10-Formyltetrahydrofolate <=> Tetrahydrofolate. 10-Formyltetrahydrofolate + 5'-Phosphoribosylglycinamide <=> Tetrahydrofolate + 5'-Phosphoribosyl-N-formylglycinamide (R04325, EC 2.1.2.2). Catalysed by phosphoribosylglycinamide formyltransferase 1: purN.
10-Formyltetrahydrofolate <=> Tetrahydrofolate. 10-Formyltetrahydrofolate + 1-(5'-Phosphoribosyl)-5-amino-4-imidazolecarboxamide <=> Tetrahydrofolate + 1-(5'-Phosphoribosyl)-5-formamido-4-imidazolecarboxamide (R04560, EC 2.1.2.3). Catalysed by phosphoribosylaminoimidazolecarboxamide formyltransferase / IMP cyclohydrolase: purH (ERS451417_00746).
Folate => Tetrahydrofolate. Tetrahydrofolate + 2 NAD+ <=> Folate + 2 NADH + 2 H+ (R00937, EC 1.5.1.3). Catalysed by dihydrofolate reductase: folA.
Folate => Tetrahydrofolate. Tetrahydrofolate + 2 NADP+ <=> Folate + 2 NADPH + 2 H+ (R00940, EC 1.5.1.3). Catalysed by dihydrofolate reductase: folA.
Folate <=> Dihydrofolate. Dihydrofolate + NAD+ <=> Folate + NADH + H+ (R02235, EC 1.5.1.3). Catalysed by dihydrofolate reductase: folA.
Folate <=> Dihydrofolate. Dihydrofolate + NADP+ <=> Folate + NADPH + H+ (R02236, EC 1.5.1.3). Catalysed by dihydrofolate reductase: folA.

Other genes on the map
lpd (ERS451417_00291): dihydrolipoamide dehydrogenase [K00382; EC 1.8.1.4]

Modules complete in this genome
C1-unit interconversion, prokaryotes (M00140)
Betaine biosynthesis, choline => betaine (M00555)
